# Microbial metabolism in diverse environments - Rhizobium leguminosarum bv. trifolii WSM2304 (part 1 of 2)
KEGG pathway rlt01120
Organism: Rhizobium leguminosarum bv. trifolii WSM2304 (Prokaryotes > Bacteria > Alphaproteobacteria > Rhizobium)
Derived from the reference map by orthology, which does not show that the pathway is active here.
Only part of this genome's gene assignments is listed here.
Class: Pathway map

[Pentose phosphate pathway (Pentose phosphate cycle) (module M00004, complete in this genome)]
(1) beta-D-Glucose 6-phosphate <=> D-Glucono-1,5-lactone 6-phosphate. beta-D-Glucose 6-phosphate + NADP+ <=> D-Glucono-1,5-lactone 6-phosphate + NADPH + H+ (R02736, EC 1.1.1.363, 1.1.1.49). Catalysed by glucose-6-phosphate 1-dehydrogenase: Rleg2_0363, Rleg2_0826, Rleg2_4766. Alternatively: beta-D-Glucose 6-phosphate + NAD+ <=> D-Glucono-1,5-lactone 6-phosphate + NADH + H+ (R10907, EC 1.1.1.363). Catalysed by glucose-6-phosphate 1-dehydrogenase: Rleg2_0363, Rleg2_0826, Rleg2_4766.
(2) D-Glucono-1,5-lactone 6-phosphate <=> 6-Phospho-D-gluconate. D-Glucono-1,5-lactone 6-phosphate + H2O <=> 6-Phospho-D-gluconate (R02035, EC 3.1.1.31). Catalysed by 6-phosphogluconolactonase: Rleg2_0362.
(3) 6-Phospho-D-gluconate <=> D-Ribulose 5-phosphate. 6-Phospho-D-gluconate + NADP+ <=> D-Ribulose 5-phosphate + CO2 + NADPH + H+ (R01528, EC 1.1.1.44). Catalysed by 6-phosphogluconate dehydrogenase: Rleg2_2107, Rleg2_3229. Alternatively: 6-Phospho-D-gluconate + NAD+ <=> D-Ribulose 5-phosphate + CO2 + NADH + H+ (R10221, EC 1.1.1.343). Catalysed by 6-phosphogluconate dehydrogenase: Rleg2_2107, Rleg2_3229.
(4) D-Ribulose 5-phosphate <=> D-Xylulose 5-phosphate (R01529, EC 5.1.3.1). Catalysed by ribulose-phosphate 3-epimerase: Rleg2_1918, Rleg2_5488.
(5) From the product of step 3: D-Ribulose 5-phosphate <=> D-Ribose 5-phosphate. D-Ribose 5-phosphate <=> D-Ribulose 5-phosphate (R01056, EC 5.3.1.6). Catalysed by ribose 5-phosphate isomerase A: Rleg2_2013.
(6) D-Ribose 5-phosphate + D-Xylulose 5-phosphate <=> Sedoheptulose 7-phosphate + D-Glyceraldehyde 3-phosphate. Sedoheptulose 7-phosphate + D-Glyceraldehyde 3-phosphate <=> D-Ribose 5-phosphate + D-Xylulose 5-phosphate (R01641, EC 2.2.1.1). Catalysed by transketolase: Rleg2_2032, Rleg2_2033, Rleg2_3236.
(7) Sedoheptulose 7-phosphate + D-Glyceraldehyde 3-phosphate <=> D-Erythrose 4-phosphate + D-Fructose 6-phosphate (R08575, EC 2.2.1.2). Catalysed by transaldolase: Rleg2_3437.
(8) D-Erythrose 4-phosphate + D-Xylulose 5-phosphate <=> D-Fructose 6-phosphate + D-Glyceraldehyde 3-phosphate. D-Fructose 6-phosphate + D-Glyceraldehyde 3-phosphate <=> D-Erythrose 4-phosphate + D-Xylulose 5-phosphate (R01067, EC 2.2.1.1). Catalysed by transketolase: Rleg2_2032, Rleg2_2033, Rleg2_3236.
(9) D-Fructose 6-phosphate <=> alpha-D-Glucose 6-phosphate. alpha-D-Glucose 6-phosphate <=> D-Fructose 6-phosphate (R13199, EC 5.3.1.9). Catalysed by glucose-6-phosphate isomerase: Rleg2_0137; glucose-6-phosphate isomerase, archaeal: Rleg2_3842.
(10) alpha-D-Glucose 6-phosphate <=> beta-D-Glucose 6-phosphate (R02739, EC 5.3.1.9). Catalysed by glucose-6-phosphate isomerase: Rleg2_0137; glucose-6-phosphate isomerase, archaeal: Rleg2_3842.

[Entner-Doudoroff pathway, glucose-6P => glyceraldehyde-3P + pyruvate (module M00008, complete in this genome)]
(1) beta-D-Glucose 6-phosphate <=> D-Glucono-1,5-lactone 6-phosphate. Reaction R02736 (Rleg2_0363, Rleg2_0826, Rleg2_4766), as in step 1 of module M00004.
(2) D-Glucono-1,5-lactone 6-phosphate <=> 6-Phospho-D-gluconate. Reaction R02035 (Rleg2_0362), as in step 2 of module M00004.
(3) 6-Phospho-D-gluconate <=> 2-Dehydro-3-deoxy-6-phospho-D-gluconate. 6-Phospho-D-gluconate <=> 2-Dehydro-3-deoxy-6-phospho-D-gluconate + H2O (R02036, EC 4.2.1.12). Catalysed by phosphogluconate dehydratase: Rleg2_0361.
(4) 2-Dehydro-3-deoxy-6-phospho-D-gluconate <=> D-Glyceraldehyde 3-phosphate + Pyruvate (R05605, EC 4.1.2.14). Catalysed by 2-dehydro-3-deoxyphosphogluconate aldolase / (4S)-4-hydroxy-2-oxoglutarate aldolase: Rleg2_3397.

[Assimilatory nitrate reduction, nitrate => ammonia (module M00531, complete in this genome)]
(1) Nitrate <=> Nitrite. Nitrite + Acceptor + H2O <=> Nitrate + Reduced acceptor (R00798, EC 1.7.99.-). Catalysed by nitrate reductase (cytochrome): Rleg2_2938; nitrate reductase (cytochrome), electron transfer subunit: Rleg2_2937.
(2) Nitrite <=> Ammonia. Ammonia + 3 NAD+ + 2 H2O <=> Nitrite + 3 NADH + 3 H+ (R00787, EC 1.7.1.4). Catalysed by nitrite reductase [NAD(P)H] small subunit: Rleg2_1451; nitrite reductase [NAD(P)H] large subunit: Rleg2_1452. Alternatively: Ammonia + 3 NADP+ + 2 H2O <=> Nitrite + 3 NADPH + 3 H+ (R00789, EC 1.7.1.4). Catalysed by nitrite reductase [NAD(P)H] small subunit: Rleg2_1451; nitrite reductase [NAD(P)H] large subunit: Rleg2_1452.

[Ectoine degradation, ectoine => aspartate (module M00919, complete in this genome)]
(1) Ectoine <=> N(alpha)-Acetyl-L-2,4-diaminobutyrate. Ectoine + H2O <=> N(alpha)-Acetyl-L-2,4-diaminobutyrate (R09800, EC 3.5.4.44). Catalysed by ectoine hydrolase: Rleg2_5521.
(2) N(alpha)-Acetyl-L-2,4-diaminobutyrate <=> L-2,4-Diaminobutanoate. N(alpha)-Acetyl-L-2,4-diaminobutyrate + H2O <=> L-2,4-Diaminobutanoate + Acetate (R09801, EC 3.5.1.125). Catalysed by N2-acetyl-L-2,4-diaminobutanoate deacetylase: Rleg2_5522.
(3) L-2,4-Diaminobutanoate <=> L-Aspartate 4-semialdehyde. L-Glutamate + L-Aspartate 4-semialdehyde <=> 2-Oxoglutarate + L-2,4-Diaminobutanoate (R06977, EC 2.6.1.76). Catalysed by L-2,4-diaminobutyrate transaminase: Rleg2_4959, Rleg2_5499.
(4) L-Aspartate 4-semialdehyde <=> L-Aspartate. Reaction R09805.

[CAM (Crassulacean acid metabolism), light (module M00169, complete in this genome)]
(1) (S)-Malate <=> Pyruvate + CO2. (S)-Malate + NADP+ <=> Pyruvate + CO2 + NADPH + H+ (R00216, EC 1.1.1.40). Catalysed by malate dehydrogenase (oxaloacetate-decarboxylating)(NADP+): Rleg2_0033, Rleg2_1993.
(2) Pyruvate <=> Phosphoenolpyruvate. ATP + Pyruvate + Orthophosphate <=> AMP + Phosphoenolpyruvate + Diphosphate (R00206, EC 2.7.9.1). Catalysed by pyruvate, orthophosphate dikinase: Rleg2_0662.

[Reductive pentose phosphate cycle (Calvin cycle) (module M00165, partly present)]
(1) CO2 + D-Ribulose 1,5-bisphosphate <=> 3-Phospho-D-glycerate. Reaction R00024.
(2) 3-Phospho-D-glycerate <=> 3-Phospho-D-glyceroyl phosphate. ATP + 3-Phospho-D-glycerate <=> ADP + 3-Phospho-D-glyceroyl phosphate (R01512, EC 2.7.2.3). Catalysed by phosphoglycerate kinase: Rleg2_3241.
(3) 3-Phospho-D-glyceroyl phosphate <=> D-Glyceraldehyde 3-phosphate. D-Glyceraldehyde 3-phosphate + Orthophosphate + NAD+ <=> 3-Phospho-D-glyceroyl phosphate + NADH + H+ (R01061, EC 1.2.1.12). Catalysed by glyceraldehyde 3-phosphate dehydrogenase (phosphorylating): Rleg2_3237.
(4) D-Glyceraldehyde 3-phosphate <=> Glycerone phosphate (R01015, EC 5.3.1.1). Catalysed by triosephosphate isomerase (TIM): Rleg2_1834.
(5) D-Glyceraldehyde 3-phosphate + Glycerone phosphate <=> D-Fructose 1,6-bisphosphate. D-Fructose 1,6-bisphosphate <=> Glycerone phosphate + D-Glyceraldehyde 3-phosphate (R01068, EC 4.1.2.13). Catalysed by fructose-bisphosphate aldolase, class I: Rleg2_3242; fructose-bisphosphate aldolase, class I: Rleg2_5482.
(6) D-Fructose 1,6-bisphosphate <=> D-Fructose 6-phosphate. Reaction R00762.
(7) D-Fructose 6-phosphate + D-Glyceraldehyde 3-phosphate <=> D-Erythrose 4-phosphate + D-Xylulose 5-phosphate. Reaction R01067 (Rleg2_2032, Rleg2_2033, Rleg2_3236), as in step 8 of module M00004.
(8) D-Erythrose 4-phosphate + Glycerone phosphate <=> Sedoheptulose 1,7-bisphosphate. Sedoheptulose 1,7-bisphosphate <=> Glycerone phosphate + D-Erythrose 4-phosphate (R01829, EC 4.1.2.13). Catalysed by fructose-bisphosphate aldolase, class I: Rleg2_3242; fructose-bisphosphate aldolase, class I: Rleg2_5482.
(9) From the product of step 7: D-Erythrose 4-phosphate + D-Fructose 6-phosphate <=> Sedoheptulose 7-phosphate + D-Glyceraldehyde 3-phosphate. Reaction R08575 (Rleg2_3437), as in step 7 of module M00004.
(10) From the product of step 8: Sedoheptulose 1,7-bisphosphate <=> Sedoheptulose 7-phosphate. Reaction R01845.
(11) Sedoheptulose 7-phosphate + D-Glyceraldehyde 3-phosphate <=> D-Ribose 5-phosphate + D-Xylulose 5-phosphate. Reaction R01641 (Rleg2_2032, Rleg2_2033, Rleg2_3236), as in step 6 of module M00004.
(12) D-Ribose 5-phosphate <=> D-Ribulose 5-phosphate. Reaction R01056 (Rleg2_2013), as in step 5 of module M00004.
(13) From the product of step 11: D-Xylulose 5-phosphate <=> D-Ribulose 5-phosphate. Reaction R01529 (Rleg2_1918, Rleg2_5488), as in step 4 of module M00004.
(14) D-Ribulose 5-phosphate <=> D-Ribulose 1,5-bisphosphate. Reaction R01523.

[Reductive citrate cycle (Arnon-Buchanan cycle) (module M00173, partly present)]
(1) Acetyl-CoA <=> Pyruvate. Reaction R01196 or R10866.
(2) Pyruvate <=> Phosphoenolpyruvate. Reaction R00206 (Rleg2_0662), as in step 2 of module M00169.
(3) Phosphoenolpyruvate <=> Oxaloacetate. Reaction R00345.
  Alternative to steps 2-3: Pyruvate <=> Oxaloacetate. ATP + Pyruvate + HCO3- <=> ADP + Orthophosphate + Oxaloacetate (R00344, EC 6.4.1.1). Catalysed by pyruvate carboxylase: Rleg2_3839, Rleg2_6118.
(4) Oxaloacetate <=> (S)-Malate. (S)-Malate + NAD+ <=> Oxaloacetate + NADH + H+ (R00342, EC 1.1.1.37). Catalysed by malate dehydrogenase: Rleg2_3685.
(5) (S)-Malate <=> Fumarate. (S)-Malate <=> Fumarate + H2O (R01082, EC 4.2.1.2). Catalysed by fumarate hydratase, class I: Rleg2_2018, Rleg2_6119; fumarate hydratase, class II: Rleg2_2016.
(6) Fumarate <=> Succinate. Quinone + Succinate <=> Hydroquinone + Fumarate (R02164, EC 1.3.5.1). Catalysed by succinate dehydrogenase flavoprotein subunit: Rleg2_3690; succinate dehydrogenase iron-sulfur subunit: Rleg2_3688; succinate dehydrogenase cytochrome b subunit: Rleg2_3692; succinate dehydrogenase membrane anchor subunit: Rleg2_3691.
(7) Succinate <=> Succinyl-CoA. ATP + Succinate + CoA <=> ADP + Orthophosphate + Succinyl-CoA (R00405, EC 6.2.1.5). Catalysed by succinyl-CoA synthetase alpha subunit: Rleg2_3682; succinyl-CoA synthetase beta subunit: Rleg2_3684.
(8) Succinyl-CoA <=> 2-Oxoglutarate. Reaction R01197.
(9) 2-Oxoglutarate <=> Isocitrate. Isocitrate + NADP+ <=> 2-Oxoglutarate + CO2 + NADPH + H+ (R00267, EC 1.1.1.42). Catalysed by isocitrate dehydrogenase: Rleg2_1953.
(10) Isocitrate <=> cis-Aconitate. Isocitrate <=> cis-Aconitate + H2O (R01900, EC 4.2.1.3). Catalysed by aconitate hydratase: Rleg2_3738.
(11) cis-Aconitate <=> Citrate. Citrate <=> cis-Aconitate + H2O (R01325, EC 4.2.1.3). Catalysed by aconitate hydratase: Rleg2_3738.
(12) Citrate <=> (3S)-Citryl-CoA. Reaction R01322.
(13) (3S)-Citryl-CoA <=> Oxaloacetate + Acetyl-CoA. Reaction R00354.

[Ectoine biosynthesis, aspartate => ectoine (module M00033, partly present)]
(1) L-Aspartate <=> 4-Phospho-L-aspartate. ATP + L-Aspartate <=> ADP + 4-Phospho-L-aspartate (R00480, EC 2.7.2.4). Catalysed by aspartate kinase: Rleg2_3526.
(2) 4-Phospho-L-aspartate <=> L-Aspartate 4-semialdehyde. L-Aspartate 4-semialdehyde + Orthophosphate + NADP+ <=> 4-Phospho-L-aspartate + NADPH + H+ (R02291, EC 1.2.1.11). Catalysed by aspartate-semialdehyde dehydrogenase: Rleg2_3908.
(3) L-Aspartate 4-semialdehyde <=> L-2,4-Diaminobutanoate. Reaction R06977 (Rleg2_4959, Rleg2_5499), as in step 3 of module M00919.
(4) L-2,4-Diaminobutanoate <=> N(gamma)-Acetyldiaminobutyrate. Reaction R06978.
(5) N(gamma)-Acetyldiaminobutyrate <=> Ectoine. N(gamma)-Acetyldiaminobutyrate <=> H2O + Ectoine (R06979, EC 4.2.1.108). Catalysed by L-ectoine synthase: Rleg2_0578.

[Galacturonate degradation, bacteria, galacturonate => pyruvate + glyceraldehyde-3P (module M00631, partly present)]
(1) D-Galacturonate <=> D-Tagaturonate (R01983, EC 5.3.1.12). Catalysed by glucuronate isomerase: Rleg2_4023.
(2) D-Tagaturonate <=> D-Altronate. Reaction R02555.
(3) D-Altronate <=> 2-Dehydro-3-deoxy-D-gluconate. Reaction R01540.
(4) 2-Dehydro-3-deoxy-D-gluconate <=> 2-Dehydro-3-deoxy-6-phospho-D-gluconate. ATP + 2-Dehydro-3-deoxy-D-gluconate <=> ADP + 2-Dehydro-3-deoxy-6-phospho-D-gluconate (R01541, EC 2.7.1.45). Catalysed by 2-dehydro-3-deoxygluconokinase: Rleg2_2840.
(5) 2-Dehydro-3-deoxy-6-phospho-D-gluconate <=> Pyruvate + D-Glyceraldehyde 3-phosphate. Reaction R05605 (Rleg2_3397), as in step 4 of module M00008.

[Catechol ortho-cleavage, catechol => 3-oxoadipate (module M00568, partly present)]
(1) Catechol <=> cis,cis-Muconate. Catechol + Oxygen <=> cis,cis-Muconate (R00817, EC 1.13.11.1). Catalysed by catechol 1,2-dioxygenase: Rleg2_3458.
(2) cis,cis-Muconate <=> (S)-5-Oxo-2,5-dihydrofuran-2-acetate. Reaction R06989.
(3) (S)-5-Oxo-2,5-dihydrofuran-2-acetate <=> 2-Oxo-2,3-dihydrofuran-5-acetate. Reaction R06990.
(4) 2-Oxo-2,3-dihydrofuran-5-acetate <=> 3-Oxoadipate. 2-Oxo-2,3-dihydrofuran-5-acetate + H2O <=> 3-Oxoadipate (R02991, EC 3.1.1.24). Catalysed by 3-oxoadipate enol-lactonase: Rleg2_5939.

[Further reactions]
  Acetyl-CoA <=> Malonyl-CoA. ATP + Acetyl-CoA + HCO3- <=> ADP + Orthophosphate + Malonyl-CoA (R00742, EC 6.4.1.2). Catalysed by acetyl-CoA carboxylase, biotin carboxylase subunit: Rleg2_1536, Rleg2_4556; acetyl-CoA carboxylase carboxyl transferase subunit alpha: Rleg2_3599; acetyl-CoA carboxylase carboxyl transferase subunit beta: Rleg2_3956; acetyl-CoA carboxylase biotin carboxyl carrier protein: Rleg2_1537, Rleg2_4557.
  3-Hydroxypropionyl-CoA <=> Propenoyl-CoA. 3-Hydroxypropionyl-CoA <=> Propenoyl-CoA + H2O (R03045, EC 4.2.1.17). Catalysed by enoyl-CoA hydratase: Rleg2_4369; 3-hydroxyacyl-CoA dehydrogenase / enoyl-CoA hydratase / 3-hydroxybutyryl-CoA epimerase: Rleg2_0216.
  Propanoyl-CoA <=> (S)-Methylmalonyl-CoA. ATP + Propanoyl-CoA + HCO3- <=> ADP + Orthophosphate + (S)-Methylmalonyl-CoA (R01859, EC 6.4.1.3). Catalysed by propionyl-CoA carboxylase alpha subunit: Rleg2_1874, Rleg2_6137; propionyl-CoA carboxylase beta subunit: Rleg2_1880, Rleg2_6139.
  (S)-Methylmalonyl-CoA <=> (R)-Methylmalonyl-CoA. (R)-Methylmalonyl-CoA <=> (S)-Methylmalonyl-CoA (R02765, EC 5.1.99.1). Catalysed by methylmalonyl-CoA/ethylmalonyl-CoA epimerase: Rleg2_1277, Rleg2_6135.
  (R)-Methylmalonyl-CoA <=> Succinyl-CoA (R00833, EC 5.4.99.2). Catalysed by methylmalonyl-CoA mutase: Rleg2_6136, Rleg2_6511.
  Crotonoyl-CoA <=> (S)-3-Hydroxybutanoyl-CoA. (S)-3-Hydroxybutanoyl-CoA <=> Crotonoyl-CoA + H2O (R03026, EC 4.2.1.17). Catalysed by enoyl-CoA hydratase: Rleg2_4369; 3-hydroxyacyl-CoA dehydrogenase / enoyl-CoA hydratase / 3-hydroxybutyryl-CoA epimerase: Rleg2_0216.
  (S)-3-Hydroxybutanoyl-CoA <=> Acetoacetyl-CoA. (S)-3-Hydroxybutanoyl-CoA + NAD+ <=> Acetoacetyl-CoA + NADH + H+ (R01975, EC 1.1.1.35). Catalysed by 3-hydroxyacyl-CoA dehydrogenase / enoyl-CoA hydratase / 3-hydroxybutyryl-CoA epimerase: Rleg2_0216.
  Acetoacetyl-CoA <=> Acetyl-CoA. 2 Acetyl-CoA <=> CoA + Acetoacetyl-CoA (R00238, EC 2.3.1.9). Catalysed by acetyl-CoA C-acetyltransferase: Rleg2_0214, Rleg2_3822, Rleg2_4383, Rleg2_4676, Rleg2_6077, Rleg2_6128.
  Catechol <=> 2-Hydroxymuconate semialdehyde. Catechol + Oxygen <=> 2-Hydroxymuconate semialdehyde (R00816, EC 1.13.11.2). Catalysed by catechol 2,3-dioxygenase: Rleg2_0865.
  2-Hydroxymuconate <=> gamma-Oxalocrotonate (R03966, EC 5.3.2.6). Catalysed by 4-oxalocrotonate tautomerase: Rleg2_6066, Rleg2_6264.
  4-Methylcatechol <=> 2-Hydroxy-5-methyl-cis,cis-muconic semialdehyde. 4-Methylcatechol + Oxygen <=> 2-Hydroxy-5-methyl-cis,cis-muconic semialdehyde (R05295, EC 1.13.11.2). Catalysed by catechol 2,3-dioxygenase: Rleg2_0865.
  2-Hydroxy-5-methyl-cis,cis-muconate <=> 2-Oxo-5-methyl-cis-muconate (R05389, EC 5.3.2.6). Catalysed by 4-oxalocrotonate tautomerase: Rleg2_6066, Rleg2_6264.
  Acetoacetyl-CoA <=> (R)-3-Hydroxybutanoyl-CoA. (R)-3-Hydroxybutanoyl-CoA + NADP+ <=> Acetoacetyl-CoA + NADPH + H+ (R01977, EC 1.1.1.36). Catalysed by acetoacetyl-CoA reductase: Rleg2_3821.
  (2S)-Ethylmalonyl-CoA <=> (2R)-Ethylmalonyl-CoA (R09979, EC 5.1.99.1). Catalysed by methylmalonyl-CoA/ethylmalonyl-CoA epimerase: Rleg2_1277, Rleg2_6135.
  Oxaloacetate + Acetyl-CoA <=> Citrate. Citrate + CoA <=> Acetyl-CoA + H2O + Oxaloacetate (R00351, EC 2.3.3.1). Catalysed by citrate synthase: Rleg2_1596, Rleg2_1829, Rleg2_1830.
  Isocitrate <=> Oxalosuccinate. Isocitrate + NADP+ <=> Oxalosuccinate + NADPH + H+ (R01899, EC 1.1.1.42). Catalysed by isocitrate dehydrogenase: Rleg2_1953.
  Oxalosuccinate <=> 2-Oxoglutarate. Oxalosuccinate <=> 2-Oxoglutarate + CO2 (R00268, EC 1.1.1.42). Catalysed by isocitrate dehydrogenase: Rleg2_1953.
  2-Oxoglutarate <=> L-Glutamate. L-Glutamate + NADP+ + H2O <=> 2-Oxoglutarate + Ammonia + NADPH + H+ (R00248, EC 1.4.1.13). Catalysed by glutamate synthase (NADPH) large chain: Rleg2_3317; glutamate synthase (NADPH) small chain: Rleg2_3316.
  5-Oxopentanoate <=> Glutarate. 5-Oxopentanoate + NAD+ + H2O <=> Glutarate + NADH + H+ (R02401, EC 1.2.1.20). Catalysed by succinate-semialdehyde dehydrogenase / glutarate-semialdehyde dehydrogenase: Rleg2_4025, Rleg2_4416, Rleg2_4443, Rleg2_4998, Rleg2_5593, Rleg2_6301, Rleg2_6345.
  Glutaryl-CoA <=> Crotonoyl-CoA. Glutaryl-CoA + Electron-transferring flavoprotein <=> Crotonoyl-CoA + Reduced electron-transferring flavoprotein + CO2 (R02488, EC 1.3.8.6). Catalysed by glutaryl-CoA dehydrogenase: Rleg2_5829.
  D-Lysine <=> 6-Amino-2-oxohexanoate (R13034). Catalysed by D-lysine oxidase: Rleg2_0396.
  Delta1-Piperideine-2-carboxylate <=> L-Pipecolate. L-Pipecolate + NADP+ <=> Delta1-Piperideine-2-carboxylate + NADPH + H+ (R02203, EC 1.5.1.21). Catalysed by delta1-piperideine-2-carboxylate reductase: Rleg2_6385.
  2-Oxoadipate <=> (R)-2-Hydroxyglutarate. 2-Oxoadipate + Oxygen <=> (R)-2-Hydroxyglutarate + CO2 (R13011, EC 1.13.11.93). Catalysed by 2-oxoadipate dioxygenase/decarboxylase: Rleg2_3786.
  (R)-2-Hydroxyglutarate <=> 2-Oxoglutarate (R13036, EC 1.1.-.-). Catalysed by (R)-2-hydroxyglutarate dehydrogenase: Rleg2_5319.
  Glycine <=> L-Serine. 5,10-Methylenetetrahydrofolate + Glycine + H2O <=> Tetrahydrofolate + L-Serine (R00945, EC 2.1.2.1). Catalysed by glycine hydroxymethyltransferase: Rleg2_1177, Rleg2_1626.
  Hydroxypyruvate <=> D-Glycerate. D-Glycerate + NAD+ <=> Hydroxypyruvate + NADH + H+ (R01388, EC 1.1.1.26, 1.1.1.81). Catalysed by glyoxylate reductase: Rleg2_4089; glyoxylate/hydroxypyruvate reductase: Rleg2_4136, Rleg2_4424.
  D-Glycerate <=> 2-Phospho-D-glycerate. D-Glycerate + ATP <=> 2-Phospho-D-glycerate + ADP (R08572, EC 2.7.1.165). Catalysed by glycerate 2-kinase: Rleg2_1461.
  2-Phospho-D-glycerate <=> Phosphoenolpyruvate. 2-Phospho-D-glycerate <=> Phosphoenolpyruvate + H2O (R00658, EC 4.2.1.11). Catalysed by enolase 1/2/3: Rleg2_1601.
  trans-Cinnamate <=> cis-3-(3-Carboxyethenyl)-3,5-cyclohexadiene-1,2-diol. trans-Cinnamate + Oxygen + NADH + H+ <=> cis-3-(3-Carboxyethenyl)-3,5-cyclohexadiene-1,2-diol + NAD+ (R06783, EC 1.14.12.19). Catalysed by 3-phenylpropionate/trans-cinnamate dioxygenase ferredoxin reductase component: Rleg2_0985, Rleg2_2299, Rleg2_6030.
  4-Methylbenzyl alcohol <=> p-Tolualdehyde. 4-Methylbenzyl alcohol + NAD+ <=> p-Tolualdehyde + NADH + H+ (R05282, EC 1.1.1.90). Catalysed by aryl-alcohol dehydrogenase: Rleg2_4902.
  2-Methylbenzyl alcohol <=> 2-Methylbenzaldehyde. 2-Methylbenzyl alcohol + NAD+ <=> 2-Methylbenzaldehyde + NADH + H+ (R05348, EC 1.1.1.90). Catalysed by aryl-alcohol dehydrogenase: Rleg2_4902.
  3-Methylbenzyl alcohol <=> 3-Methylbenzaldehyde. 3-Methylbenzyl alcohol + NAD+ <=> 3-Methylbenzaldehyde + NADH + H+ (R05347, EC 1.1.1.90). Catalysed by aryl-alcohol dehydrogenase: Rleg2_4902.
  5-Carboxy-2-pentenoyl-CoA <=> (3S)-3-Hydroxyadipyl-CoA. 5-Carboxy-2-pentenoyl-CoA + H2O <=> (3S)-3-Hydroxyadipyl-CoA (R06942, EC 4.2.1.17). Catalysed by enoyl-CoA hydratase: Rleg2_4369; 3-hydroxyacyl-CoA dehydrogenase / enoyl-CoA hydratase / 3-hydroxybutyryl-CoA epimerase: Rleg2_0216.
  (3S)-3-Hydroxyadipyl-CoA <=> 3-Oxoadipyl-CoA. (3S)-3-Hydroxyadipyl-CoA + NAD+ <=> 3-Oxoadipyl-CoA + NADH + H+ (R06941, EC 1.1.1.157, 1.1.1.35). Catalysed by 3-hydroxybutyryl-CoA dehydrogenase: Rleg2_3563; 3-hydroxyacyl-CoA dehydrogenase / enoyl-CoA hydratase / 3-hydroxybutyryl-CoA epimerase: Rleg2_0216.
  3-Oxoadipyl-CoA <=> Succinyl-CoA. Succinyl-CoA + Acetyl-CoA <=> CoA + 3-Oxoadipyl-CoA (R00829, EC 2.3.1.174). Catalysed by 3-oxoadipyl-CoA thiolase: Rleg2_5883.
  Acetate <=> Acetyl phosphate. ATP + Acetate <=> ADP + Acetyl phosphate (R00315, EC 2.7.2.1). Catalysed by acetate kinase: Rleg2_3179.
  Acetate <=> Acetyl-CoA. ATP + Acetate + CoA <=> AMP + Diphosphate + Acetyl-CoA (R00235, EC 6.2.1.1). Catalysed by acetyl-CoA synthetase: Rleg2_3543, Rleg2_3920, Rleg2_6131.
  Formate + Tetrahydrofolate <=> 10-Formyltetrahydrofolate. Tetrahydrofolate + Formate + ATP <=> ADP + Orthophosphate + 10-Formyltetrahydrofolate (R00943, EC 6.3.4.3). Catalysed by formate--tetrahydrofolate ligase: Rleg2_2815.
  10-Formyltetrahydrofolate <=> 5,10-Methenyltetrahydrofolate. 5,10-Methenyltetrahydrofolate + H2O <=> 10-Formyltetrahydrofolate + H+ (R01655, EC 3.5.4.9). Catalysed by methylenetetrahydrofolate dehydrogenase (NADP+) / methenyltetrahydrofolate cyclohydrolase: Rleg2_0353, Rleg2_1627, Rleg2_5643.
  5,10-Methenyltetrahydrofolate <=> 5,10-Methylenetetrahydrofolate. 5,10-Methylenetetrahydrofolate + NADP+ <=> 5,10-Methenyltetrahydrofolate + NADPH (R01220, EC 1.5.1.5). Catalysed by methylenetetrahydrofolate dehydrogenase (NADP+) / methenyltetrahydrofolate cyclohydrolase: Rleg2_0353, Rleg2_1627, Rleg2_5643.
  5,10-Methylenetetrahydrofolate <=> 5-Methyltetrahydrofolate. 5-Methyltetrahydrofolate + NAD+ <=> 5,10-Methylenetetrahydrofolate + NADH + H+ (R07168, EC 1.5.1.54). Catalysed by methylenetetrahydrofolate reductase (NADH): Rleg2_2618, Rleg2_6552.
  5-Aminopentanal <=> 5-Aminopentanoate. 5-Aminopentanal + NAD+ + H2O <=> 5-Aminopentanoate + NADH + H+ (R12215, EC 1.2.1.19). Catalysed by aminobutyraldehyde dehydrogenase: Rleg2_3427.
  Maleic acid <=> Fumarate (R01087, EC 5.2.1.1). Catalysed by maleate isomerase: Rleg2_5518.
  (2R)-3-Sulfolactate <=> 3-Sulfopyruvate. (2R)-3-Sulfolactate + NAD+ <=> 3-Sulfopyruvate + NADH + H+ (R07136, EC 1.1.1.37). Catalysed by malate dehydrogenase: Rleg2_3685.
  D-Galactonate <=> 2-Dehydro-3-deoxy-D-galactonate. D-Galactonate <=> 2-Dehydro-3-deoxy-D-galactonate + H2O (R03033, EC 4.2.1.6). Catalysed by galactonate dehydratase: Rleg2_3479, Rleg2_3665, Rleg2_3671, Rleg2_5451.
  2-Hydroxy-5-carboxymethylmuconate semialdehyde <=> 5-Carboxymethyl-2-hydroxymuconate. 2-Hydroxy-5-carboxymethylmuconate semialdehyde + NAD+ + H2O <=> 5-Carboxymethyl-2-hydroxymuconate + NADH + H+ (R04418, EC 1.2.1.60). Catalysed by 5-carboxymethyl-2-hydroxymuconic-semialdehyde dehydrogenase: Rleg2_4441.
  5-Carboxymethyl-2-hydroxymuconate <=> 5-Carboxy-2-oxohept-3-enedioate (R04379, EC 5.3.3.10). Catalysed by 5-carboxymethyl-2-hydroxymuconate isomerase: Rleg2_3466, Rleg2_4440.
  3-Oxopropanoate <=> Acetyl-CoA. 3-Oxopropanoate + CoA + NAD+ <=> Acetyl-CoA + CO2 + NADH + H+ (R00705, EC 1.2.1.18, 1.2.1.27). Catalysed by malonate-semialdehyde dehydrogenase (acetylating) / methylmalonate-semialdehyde dehydrogenase: Rleg2_0386.
  3-Oxopropanoate <=> Acetyl-CoA. 3-Oxopropanoate + CoA + NADP+ <=> Acetyl-CoA + CO2 + NADPH + H+ (R00706, EC 1.2.1.18). Catalysed by malonate-semialdehyde dehydrogenase (acetylating) / methylmalonate-semialdehyde dehydrogenase: Rleg2_0386.
  Oxaloacetate <=> Phosphoenolpyruvate. ATP + Oxaloacetate <=> ADP + Phosphoenolpyruvate + CO2 (R00341, EC 4.1.1.49). Catalysed by phosphoenolpyruvate carboxykinase (ATP): Rleg2_3970.
  Sulfate <=> Adenylyl sulfate. ATP + Sulfate <=> Diphosphate + Adenylyl sulfate (R00529, EC 2.7.7.4). Catalysed by sulfate adenylyltransferase subunit 1: Rleg2_0769; sulfate adenylyltransferase subunit 2: Rleg2_0770.
  3'-Phosphoadenylyl sulfate <=> Sulfite. Thioredoxin + 3'-Phosphoadenylyl sulfate <=> Thioredoxin disulfide + Sulfite + Adenosine 3',5'-bisphosphate (R02021, EC 1.8.4.8). Catalysed by phosphoadenosine phosphosulfate reductase: Rleg2_0771.
  Sulfite <=> Hydrogen sulfide. Hydrogen sulfide + 3 NADP+ + 3 H2O <=> Sulfite + 3 NADPH + 3 H+ (R00858, EC 1.8.1.2). Catalysed by sulfite reductase (NADPH) hemoprotein beta-component: Rleg2_1638.
  3-(Methylthio)propanoyl-CoA <=> 3-(Methylthio)acryloyl-CoA. 3-(Methylthio)propanoyl-CoA + Acceptor <=> 3-(Methylthio)acryloyl-CoA + Reduced acceptor (R11130, EC 1.3.99.41). Catalysed by 3-(methylsulfanyl)propanoyl-CoA dehydrogenase: Rleg2_0213, Rleg2_0555.
  Benzyl alcohol <=> Benzaldehyde. Benzyl alcohol + NAD+ <=> Benzaldehyde + NADH + H+ (R01763, EC 1.1.1.90). Catalysed by aryl-alcohol dehydrogenase: Rleg2_4902.
  (Z)-But-2-ene-1,2,3-tricarboxylate <=> (2S,3R)-3-Hydroxybutane-1,2,3-tricarboxylate. (2S,3R)-3-Hydroxybutane-1,2,3-tricarboxylate <=> (Z)-But-2-ene-1,2,3-tricarboxylate + H2O (R04425, EC 4.2.1.99). Catalysed by aconitate hydratase A / 2-methylisocitrate dehydratase: Rleg2_3738.
  Acetaldehyde <=> Acetate. Acetaldehyde + NAD+ + H2O <=> Acetate + NADH + H+ (R00710, EC 1.2.1.3). Catalysed by aldehyde dehydrogenase (NAD+): Rleg2_4420, Rleg2_4997, Rleg2_5299, Rleg2_6310.
  Acetaldehyde <=> Acetate. Acetaldehyde + NADP+ + H2O <=> Acetate + NADPH + H+ (R00711, EC 1.2.1.-). Catalysed by aldehyde dehydrogenase: Rleg2_3506.
  Acetylene <=> Ethylene. Acetylene + Reduced ferredoxin + 2 H+ + ATP + H2O <=> Ethylene + Oxidized ferredoxin + ADP + Orthophosphate (R05496, EC 1.18.6.1). Catalysed by nitrogenase molybdenum-iron protein alpha chain: Rleg2_5053; nitrogenase molybdenum-iron protein beta chain: Rleg2_5054.
  Glycolate <=> Glyoxylate. Glycolate + NADP+ <=> Glyoxylate + NADPH + H+ (R00465, EC 1.1.1.79). Catalysed by glyoxylate/hydroxypyruvate reductase: Rleg2_4136, Rleg2_4424.
  Glycolate <=> Glyoxylate. Glycolate + Oxygen <=> Glyoxylate + Hydrogen peroxide (R00475, EC 1.1.3.15). Catalysed by glycolate dehydrogenase FAD-linked subunit: Rleg2_0450; glycolate dehydrogenase FAD-binding subunit: Rleg2_0451; glycolate dehydrogenase iron-sulfur subunit: Rleg2_0452.
  Glycolate <=> Glyoxylate. Glycolate + Acceptor <=> Glyoxylate + Reduced acceptor (R00476, EC 1.1.99.14). Catalysed by glycolate dehydrogenase FAD-linked subunit: Rleg2_0450; glycolate dehydrogenase FAD-binding subunit: Rleg2_0451; glycolate dehydrogenase iron-sulfur subunit: Rleg2_0452.
  Glycolate <=> Glyoxylate. Glycolate + NAD+ <=> Glyoxylate + NADH + H+ (R00717, EC 1.1.1.26). Catalysed by glyoxylate reductase: Rleg2_4089.
  Fumarate + Acetoacetate <=> 4-Fumarylacetoacetate. Acetoacetate + Fumarate <=> 4-Fumarylacetoacetate + H2O (R01364, EC 3.7.1.2). Catalysed by fumarylacetoacetate (FAA) hydrolase: Rleg2_1408.
  (S)-Malate <=> Glyoxylate. (S)-Malate + CoA <=> Acetyl-CoA + H2O + Glyoxylate (R00472, EC 2.3.3.9). Catalysed by malate synthase: Rleg2_3986.
  Pyruvate <=> Phosphoenolpyruvate. ATP + Pyruvate <=> ADP + Phosphoenolpyruvate (R00200, EC 2.7.1.40). Catalysed by pyruvate kinase: Rleg2_3289.
  Pyruvate <=> Acetyl-CoA. Pyruvate + CoA + NAD+ <=> Acetyl-CoA + CO2 + NADH + H+ (R00209, EC 1.2.1.104). Catalysed by pyruvate dehydrogenase E1 component subunit alpha: Rleg2_1603; pyruvate dehydrogenase E1 component subunit beta: Rleg2_1604; dihydrolipoyl dehydrogenase: Rleg2_1608, Rleg2_3674, Rleg2_4388; pyruvate dehydrogenase E2 component (dihydrolipoyllysine-residue acetyltransferase): Rleg2_1605.
  Pyruvate + Succinate semialdehyde <=> 2,4-Dihydroxyhept-2-enedioate. Succinate semialdehyde + Pyruvate <=> 2,4-Dihydroxyhept-2-enedioate (R01647, EC 4.1.2.52). Catalysed by 4-hydroxy-2-oxoheptanedioate aldolase: Rleg2_3456, Rleg2_4446, Rleg2_5787.
  Succinate semialdehyde <=> Succinate. Succinate semialdehyde + NAD+ + H2O <=> Succinate + NADH + H+ (R00713, EC 1.2.1.16). Catalysed by succinate-semialdehyde dehydrogenase / glutarate-semialdehyde dehydrogenase: Rleg2_4025, Rleg2_4416, Rleg2_4443, Rleg2_4998, Rleg2_5593, Rleg2_6301, Rleg2_6345.
  Succinate semialdehyde <=> Succinate. Succinate semialdehyde + NADP+ + H2O <=> Succinate + NADPH + H+ (R00714, EC 1.2.1.16, 1.2.1.79). Catalysed by succinate-semialdehyde dehydrogenase / glutarate-semialdehyde dehydrogenase: Rleg2_4025, Rleg2_4416, Rleg2_4443, Rleg2_4998, Rleg2_5593, Rleg2_6301, Rleg2_6345.
  (S)-3-Hydroxybutanoyl-CoA <=> Acetoacetyl-CoA. (S)-3-Hydroxybutanoyl-CoA + NADP+ <=> Acetoacetyl-CoA + NADPH + H+ (R01976, EC 1.1.1.157). Catalysed by 3-hydroxybutyryl-CoA dehydrogenase: Rleg2_3563.
  4-Methylcatechol <=> 3-Methyl-cis,cis-hexadienedioate. 4-Methylcatechol + Oxygen <=> 3-Methyl-cis,cis-hexadienedioate (R05299, EC 1.13.11.1). Catalysed by catechol 1,2-dioxygenase: Rleg2_3458.
  L-Glutamate <=> L-Glutamine. 2 L-Glutamate + NADP+ <=> L-Glutamine + 2-Oxoglutarate + NADPH + H+ (R00114, EC 1.4.1.13). Catalysed by glutamate synthase (NADPH) large chain: Rleg2_3317; glutamate synthase (NADPH) small chain: Rleg2_3316.
  L-Glutamate <=> 2-Oxoglutarate. L-Glutamate + NAD+ + H2O <=> 2-Oxoglutarate + Ammonia + NADH + H+ (R00243, EC 1.4.1.2). Catalysed by glutamate dehydrogenase: Rleg2_3913.
  2-Oxoglutarate <=> Succinyl-CoA. 2-Oxoglutarate + CoA + NAD+ <=> Succinyl-CoA + CO2 + NADH + H+ (R08549, EC 1.2.1.105). Catalysed by 2-oxoglutarate dehydrogenase E1 component: Rleg2_3681; dihydrolipoyl dehydrogenase: Rleg2_1608, Rleg2_3674, Rleg2_4388; 2-oxoglutarate dehydrogenase E2 component (dihydrolipoamide succinyltransferase): Rleg2_3679.
  4-Aminobutanoate <=> Succinate semialdehyde. 4-Aminobutanoate + 2-Oxoglutarate <=> Succinate semialdehyde + L-Glutamate (R01648, EC 2.6.1.19). Catalysed by 4-aminobutyrate aminotransferase: Rleg2_4026, Rleg2_6300.
  L-Glutamate <=> L-Glutamyl-tRNA(Glu). tRNA(Glu) + L-Glutamate + ATP <=> L-Glutamyl-tRNA(Glu) + Diphosphate + AMP (R05578, EC 6.1.1.17). Catalysed by glutamyl-tRNA synthetase: Rleg2_3419.
  5-Aminolevulinate <=> Porphobilinogen. 2 5-Aminolevulinate <=> Porphobilinogen + 2 H2O (R00036, EC 4.2.1.24). Catalysed by porphobilinogen synthase: Rleg2_1113.
  Porphobilinogen <=> Hydroxymethylbilane. 4 Porphobilinogen + H2O <=> Hydroxymethylbilane + 4 Ammonia (R00084, EC 2.5.1.61). Catalysed by hydroxymethylbilane synthase: Rleg2_3699.
  Hydroxymethylbilane <=> Uroporphyrinogen III. Hydroxymethylbilane <=> Uroporphyrinogen III + H2O (R03165, EC 4.2.1.75). Catalysed by uroporphyrinogen-III synthase: Rleg2_3700.
  Uroporphyrinogen III <=> Precorrin 2. 2 S-Adenosyl-L-methionine + Uroporphyrinogen III <=> 2 S-Adenosyl-L-homocysteine + Precorrin 2 (R03194, EC 2.1.1.107). Catalysed by uroporphyrin-III C-methyltransferase / precorrin-2 dehydrogenase / sirohydrochlorin ferrochelatase: Rleg2_1636; uroporphyrin-III C-methyltransferase: Rleg2_2124.
  Precorrin 2 <=> Sirohydrochlorin. Precorrin 2 + NAD+ <=> Sirohydrochlorin + NADH + H+ (R03947, EC 1.3.1.76). Catalysed by uroporphyrin-III C-methyltransferase / precorrin-2 dehydrogenase / sirohydrochlorin ferrochelatase: Rleg2_1636.
  Isocitrate <=> Glyoxylate. Isocitrate <=> Succinate + Glyoxylate (R00479, EC 4.1.3.1). Catalysed by isocitrate/methylisocitrate lyase: Rleg2_0373.
  3-Phospho-D-glycerate <=> 3-Phosphonooxypyruvate. 3-Phospho-D-glycerate + NAD+ <=> 3-Phosphonooxypyruvate + NADH + H+ (R01513, EC 1.1.1.95). Catalysed by D-3-phosphoglycerate dehydrogenase / 2-oxoglutarate reductase: Rleg2_3192, Rleg2_5216.
  Glycerone phosphate <=> Methylglyoxal. Glycerone phosphate <=> Methylglyoxal + Orthophosphate (R01016, EC 4.2.3.3). Catalysed by methylglyoxal synthase: Rleg2_4130.
  D-Fructose 6-phosphate <=> D-Erythrose 4-phosphate. D-Fructose 6-phosphate + Orthophosphate <=> Acetyl phosphate + D-Erythrose 4-phosphate + H2O (R00761, EC 4.1.2.22). Catalysed by xylulose-5-phosphate/fructose-6-phosphate phosphoketolase: Rleg2_3180.
  D-Fructose 6-phosphate <=> D-Fructose 1,6-bisphosphate. Diphosphate + D-Fructose 6-phosphate <=> Orthophosphate + D-Fructose 1,6-bisphosphate (R00764, EC 2.7.1.90). Catalysed by diphosphate-dependent phosphofructokinase: Rleg2_2609.
  D-Ribose 5-phosphate <=> 5-Phospho-alpha-D-ribose 1-diphosphate. ATP + D-Ribose 5-phosphate <=> AMP + 5-Phospho-alpha-D-ribose 1-diphosphate (R01049, EC 2.7.6.1). Catalysed by ribose-phosphate pyrophosphokinase: Rleg2_2763.
  L-Lysine <=> N6-Hydroxy-L-lysine. L-Lysine + Oxygen + NADPH + H+ <=> N6-Hydroxy-L-lysine + NADP+ + H2O (R00448, EC 1.14.13.59). Catalysed by lysine N6-hydroxylase: Rleg2_4809.
  N6-Hydroxy-L-lysine <=> N6-Acetyl-N6-hydroxy-L-lysine. Acetyl-CoA + N6-Hydroxy-L-lysine <=> CoA + N6-Acetyl-N6-hydroxy-L-lysine (R03168, EC 2.3.1.102). Catalysed by acetyl CoA:N6-hydroxylysine acetyl transferase: Rleg2_4806.
  D-Lysine <=> 6-Amino-2-oxohexanoate. D-Lysine + 2-Oxo acid <=> 6-Amino-2-oxohexanoate + D-Amino acid (R02851, EC 2.6.1.21). Catalysed by D-alanine transaminase: Rleg2_1631.
  L-Serine <=> O-Acetyl-L-serine. L-Serine + Acetyl-CoA <=> O-Acetyl-L-serine + CoA (R00586, EC 2.3.1.30). Catalysed by serine O-acetyltransferase: Rleg2_1568, Rleg2_3386.
  Hydrogen sulfide + O-Acetyl-L-serine <=> Acetate + L-Cysteine. O-Acetyl-L-serine + Hydrogen sulfide <=> L-Cysteine + Acetate (R00897, EC 2.5.1.47). Catalysed by cysteine synthase: Rleg2_1438, Rleg2_4340.
  L-Serine <=> 5,10-Methylenetetrahydromethanopterin. L-Serine + 5,6,7,8-Tetrahydromethanopterin <=> 5,10-Methylenetetrahydromethanopterin + Glycine + H2O (R09099, EC 2.1.2.1). Catalysed by glycine hydroxymethyltransferase: Rleg2_1177, Rleg2_1626.
  2-Phospho-D-glycerate <=> 3-Phospho-D-glycerate (R01518, EC 5.4.2.11). Catalysed by 2,3-bisphosphoglycerate-dependent phosphoglycerate mutase: Rleg2_1988, Rleg2_4126.
  alpha-D-Glucose 6-phosphate <=> beta-D-Fructose 6-phosphate (R02740, EC 5.3.1.9). Catalysed by glucose-6-phosphate isomerase: Rleg2_0137; glucose-6-phosphate isomerase, archaeal: Rleg2_3842.
  Homogentisate <=> 4-Maleylacetoacetate. Homogentisate + Oxygen <=> 4-Maleylacetoacetate (R02519, EC 1.13.11.5). Catalysed by homogentisate 1,2-dioxygenase: Rleg2_1407.
  4-Maleylacetoacetate <=> 4-Fumarylacetoacetate (R03181, EC 5.2.1.2). Catalysed by maleylacetoacetate isomerase: Rleg2_1409, Rleg2_2048.
